One subsystem of Lactobacillus delbrueckii subsp. delbrueckii strain KACC 13439 (Tjmoutinho/Lactobacillus), a genome-scale metabolic model of Lactobacillus delbrueckii subsp. delbrueckii: 7 reactions and 5 genes.
The model file names no subsystems; reactions are grouped by the subsystem or pathway that their identifiers have in BiGG, VMH, KEGG or MetaCyc, so a group may be only a fragment of its pathway.

reaction | equation | compartment | EC | gene rule | PMID
UDP-N-acetylmuramoyl-L-alanyl-D-glutamate:L-lysine gamma-ligase (ADP-forming) | ATP + L-Lysine + UDP-N-acetylmuramoyl-L-alanyl-D-glutamate ⇌ ADP + Phosphate + H+ + UDP-N-acetylmuramoyl-L-alanyl-D-glutamyl-L-lysine | cytosol | 6.3.2.7 | 83684_._4_._peg_._1323 | -
Undecaprenyl-diphosphate phosphohydrolase | H2O + Bactoprenyl diphosphate → Phosphate + 2 H+ + Undecaprenylphosphate | cytosol | 3.6.1.27 | 83684_._4_._peg_._530 | -
UDPMurAc(oyl-L-Ala-D-gamma-Glu-L-Lys-D-Ala-D-Ala):undecaprenyl-phosphate phospho-N-acetylmuramoyl-pentapeptide-transferase | Undecaprenylphosphate + UDPMurAc(oyl-L-Ala-D-gamma-Glu-L-Lys-D-Ala-D-Ala) ⇌ UMP + MurAc(oyl-L-Ala-D-gamma-Glu-L-Lys-D-Ala-D-Ala)-diphospho- undecaprenol | cytosol | 2.7.8.13 | 83684_._4_._peg_._673 | -
UDP-N-acetylmuramoyl-L-alanyl-gamma-D-glutamyl-meso-2,6-diaminopimeloyl-D-alanyl-D-alanine:undecaprenyl-phosphate phospho-N-acetylmuramoyl-pentapeptide-transferase | Undecaprenylphosphate + UDP-N-acetylmuramoyl-L-alanyl-D-glutamyl-6-carboxy-L-lysyl-D-alanyl- D-alanine ⇌ UMP + Undecaprenyl-diphospho-N-acetylmuramoyl-L-alanyl-D-glutamyl-meso-2-6-diaminopimeloyl-D-alanyl-D-alanine | cytosol | 2.7.8.13 | 83684_._4_._peg_._673 | -
UDP-N-acetyl-D-glucosamine:undecaprenyl-diphospho-N-acetylmuramoyl-L-alanyl-gamma-D-glutamyl-meso-2,6-diaminopimeloyl-D-alanyl-D-alanine 4-beta-N-acetylglucosaminlytransferase | UDP-N-acetylglucosamine + Undecaprenyl-diphospho-N-acetylmuramoyl-L-alanyl-D-glutamyl-meso-2-6-diaminopimeloyl-D-alanyl-D-alanine ⇌ UDP + Undecaprenyl-diphospho-N-acetylmuramoyl--N-acetylglucosamine-L-ala-D-glu-meso-2-6-diaminopimeloyl-D-ala-D-ala | cytosol | 2.4.1.227 | 83684_._4_._peg_._675 | -
UDP-N-acetyl-D-glucosamine:N-acetyl-alpha-D-muramyl(oyl-L-Ala-gamma-D-Glu-L-Lys-D-Ala-D-Ala)-diphosphoundecaprenol 4-beta-N-acetylglucosaminlytransferase | UDP-N-acetylglucosamine + MurAc(oyl-L-Ala-D-gamma-Glu-L-Lys-D-Ala-D-Ala)-diphospho- undecaprenol ⇌ UDP + Undecaprenyl-diphospho-N-acetylmuramoyl-(N-acetylglucosamine)-L-alanyl-gamma-D-glutamyl-L-lysyl-D-alanyl-D-alanine | cytosol | 2.4.1.227 | 83684_._4_._peg_._675 | -
Undecaprenyl-diphospho-N-acetylmuramoyl-(N-acetylglucosamine)-L-alanyl-gamma-D-glutamyl-L-lysyl-D-alanyl-D-alanine:ammonia ligase (ADP-forming) | ATP + NH3 + Undecaprenyl-diphospho-N-acetylmuramoyl-(N-acetylglucosamine)-L-alanyl-gamma-D-glutamyl-L-lysyl-D-alanyl-D-alanine → ADP + Phosphate + H+ + Undecaprenyl-diphospho-N-acetylmuramoyl-(N-acetylglucosamine)-L-alanyl-D-isoglutaminyl-L-lysyl-D-alanyl-D-alanine | cytosol | 6.3.5.- | 83684_._4_._peg_._1317 | -

Genes: 83684_._4_._peg_._675, 83684_._4_._peg_._673, 83684_._4_._peg_._1323, 83684_._4_._peg_._1317, 83684_._4_._peg_._530

Subsystem: Peptidoglycan biosynthesis